mRNA surveillance pathway - Canis lupus dingo (dingo)
KEGG pathway clud03015
Organism: Canis lupus dingo (dingo) (Eukaryotes > Animals > Mammals > Carnivora)
The steps and any description are KEGG's general ones. This genome's genes are matched to them by orthology.
Class: Genetic Information Processing > Translation

Interactions and regulation (reference wiring, genes placed by orthology):
- NCBP1 binds NCBP2L/NCBP2 and UPF1.
- NUDT21/112658302 [NUDT21] binds CPSF7/CPSF6.
- CLP1 binds PCF11.
- The complex of FIP1L1 + CPSF3 + CPSF2 + CPSF1 + CPSF4/CPSF4L binds the complex of WDR33 + WDR82 + PPP1CA/PPP1CB/PPP1CC + SSU72/112667313 [SSU72]/112673179 [SSU72].
- NXF3 group (NXF3, NXF1, 112649422 [NXF], 112649438 [NXF], 112649440 [NXF], 112649461 [NXF]) binds NXT2/NXT1.
- SYMPK binds the complex of CSTF1 + CSTF2/CSTF2T + CSTF3.
- MSI2/DAZAP1/MSI1 binds PABPC4 group (PABPC4, PABPC4L, PABPC5, PABPC1, PABPC1L, PABPC1L2B, 112676119 [PABPC]).
- ETF1 binds the complex of UPF1 + UPF2 + UPF3B/UPF3A.
- The complex of UPF1 + UPF2 + UPF3B/UPF3A binds GSPT1/GSPT2.
- GSPT1/GSPT2 binds PABPC4 group.
- SMG1 binds PPP2CB group (PPP2CB, PPP2CA, PPP2R1A, PPP2R1B, PPP2R2C, PPP2R2B, PPP2R2A, PPP2R2D, PPP2R3B, PPP2R3C, PPP2R3A, PPP2R5D, PPP2R5A, PPP2R5E, PPP2R5C, PPP2R5B) and SMG7.
- SMG1 activates UPF1 by phosphorylation and binding.
- SMG7 binds SMG5 and UPF1.
- SMG5 binds UPF1.
- PPP2CB group binds SMG5 and SMG6.
- SMG6 binds UPF1.
- HBS1L binds PELO.

Genes:
- RNMT (112644114): mRNA cap guanine-N7 methyltransferase [K00565; EC 2.1.1.56]
- 112657219: LOW QUALITY PROTEIN: mRNA cap guanine-N7 methyltransferase-like [K00565; EC 2.1.1.56]
- 112664489: LOW QUALITY PROTEIN: mRNA cap guanine-N7 methyltransferase-like [K00565; EC 2.1.1.56]
- ETF1 (112649658): peptide chain release factor subunit 1 [K03265]
- GSPT1 (112640361): peptide chain release factor subunit 3 [K03267]
- GSPT2 (112673092): peptide chain release factor subunit 3 [K03267]
- PPP2R1A (112643382): serine/threonine-protein phosphatase 2A 65 kDa regulatory subunit A alpha isoform isoform X1 [K03456]
- PPP2R1B (112671356): serine/threonine-protein phosphatase 2A 65 kDa regulatory subunit A beta isoform isoform X1 [K03456]
- PPP2R2C (112653371): protein phosphatase 2, regulatory subunit B, gamma isoform X3 [K04354]
- PPP2R2B (112660214): serine/threonine-protein phosphatase 2A 55 kDa regulatory subunit B beta isoform isoform X1 [K04354]
- PPP2R2A (112669708): serine/threonine-protein phosphatase 2A 55 kDa regulatory subunit B alpha isoform isoform X1 [K04354]
- PPP2R2D (112672520): serine/threonine-protein phosphatase 2A 55 kDa regulatory subunit B delta isoform isoform X1 [K04354]
- PPP2CB (112643039): serine/threonine-protein phosphatase 2A catalytic subunit beta isoform [K04382; EC 3.1.3.16]
- PPP2CA (112649885): serine/threonine-protein phosphatase 2A catalytic subunit alpha isoform [K04382; EC 3.1.3.16]
- SYMPK (112645279): symplekin isoform X1 [K06100]
- PPP1CA (112659369): serine/threonine-protein phosphatase PP1-alpha catalytic subunit [K06269; EC 3.1.3.16]
- PPP1CB (112664593): serine/threonine-protein phosphatase PP1-beta catalytic subunit [K06269; EC 3.1.3.16]
- PPP1CC (112676539): serine/threonine-protein phosphatase PP1-gamma catalytic subunit [K06269; EC 3.1.3.16]
- PELO (112651695): protein pelota [K06965]
- SMG1 (112640319): LOW QUALITY PROTEIN: serine/threonine-protein kinase SMG1 [K08873; EC 2.7.11.1]
- SMG6 (112677544): protein SMG6 [K11124; EC 3.1.-.-]
- SMG5 (112648898): protein SMG5 [K11125]
- PPP2R3B (112651920): serine/threonine-protein phosphatase 2A regulatory subunit B'' subunit beta isoform X1 [K11583]
- PPP2R3C (112657125): serine/threonine-protein phosphatase 2A regulatory subunit B'' subunit gamma isoform X1 [K11583]
- PPP2R3A (112661059): serine/threonine-protein phosphatase 2A regulatory subunit B'' subunit alpha isoform X1 [K11583]
- PPP2R5D (112641606): serine/threonine-protein phosphatase 2A 56 kDa regulatory subunit delta isoform [K11584]
- PPP2R5A (112648383): serine/threonine-protein phosphatase 2A 56 kDa regulatory subunit alpha isoform [K11584]
- PPP2R5E (112657077): serine/threonine-protein phosphatase 2A 56 kDa regulatory subunit epsilon isoform isoform X1 [K11584]
- PPP2R5C (112657523): serine/threonine-protein phosphatase 2A 56 kDa regulatory subunit gamma isoform isoform X1 [K11584]
- PPP2R5B (112659327): serine/threonine-protein phosphatase 2A 56 kDa regulatory subunit beta isoform [K11584]
- DDX39B (112641284): spliceosome RNA helicase DDX39B isoform X1 [K12812; EC 5.6.2.7]
- ACIN1 (112657770): apoptotic chromatin condensation inducer in the nucleus [K12875]
- RBM8A (112664056): RNA-binding protein 8A [K12876]
- MAGOH (112647049): protein mago nashi [K12877]
- MAGOHB (112665391): protein mago nashi [K12877]
- 112674685: protein mago nashi [K12877]
- ALYREF (112672949): THO complex subunit 4 [K12881]
- NCBP1 (112650575): nuclear cap-binding protein subunit 1 [K12882]
- NCBP2L (112649528): nuclear cap-binding protein subunit 2 [K12883]
- NCBP2 (112676511): nuclear cap-binding protein subunit 2 [K12883]
- EIF4A3 (112672899): eukaryotic initiation factor 4A-III [K13025; EC 5.6.2.7]
- FUS (112640138): RNA-binding protein FUS [K13098]
- PNN (112656952): pinin [K13114]
- PABPC4 (112642331): polyadenylate-binding protein [K13126]
- PABPC4L (112642802): polyadenylate-binding protein [K13126]
- PABPC5 (112649473): polyadenylate-binding protein [K13126]
- PABPC1 (112662036): polyadenylate-binding protein [K13126]
- PABPC1L (112674008): polyadenylate-binding protein [K13126]
- 112676119: polyadenylate-binding protein [K13126]
- PABPC1L2B (112676125): polyadenylate-binding protein [K13126]
- SRRM1 (112659822): serine/arginine repetitive matrix protein 1 [K13171]
- RNGTT (112658629): mRNA-capping enzyme isoform X1 [K13917; EC 2.7.7.50, 3.6.1.74]
- NXF3 (112649408): nuclear RNA export factor 3 [K14284]
- 112649422: nuclear RNA export factor [K14284]
- 112649438: nuclear RNA export factor [K14284]
- 112649440: nuclear RNA export factor [K14284]
- 112649461: nuclear RNA export factor [K14284]
- NXF1 (112659465): nuclear RNA export factor 1 isoform X2 [K14284]
- NXT2 (112649283): NTF2-related export protein 2 isoform X1 [K14285]
- NXT1 (112673471): NTF2-related export protein 1 isoform X1 [K14285]
- PYM1 (112678042): partner of Y14 and mago [K14294]
- CASC3 (112655645): protein CASC3 [K14323]
- 112662088: histone deacetylase complex subunit SAP18-like [K14324]
- SAP18 (112669546): histone deacetylase complex subunit SAP18 isoform X1 [K14324]
- RNPS1 (112640534): RNA-binding protein with serine-rich domain 1 [K14325]
- UPF1 (112666765): regulator of nonsense transcripts 1 isoform X2 [K14326; EC 5.6.2.5, 5.6.2.3]
- UPF2 (112658809): regulator of nonsense transcripts 2 [K14327]
- UPF3B (112649167): regulator of nonsense transcripts 3 [K14328]
- UPF3A (112656004): regulator of nonsense transcripts 3 [K14328]
- PAPOLB (112646364): poly(A) polymerase beta [K14376; EC 2.7.7.19]
- PAPOLA (112657114): poly(A) polymerase alpha isoform X1 [K14376; EC 2.7.7.19]
- PAPOLG (112672969): poly(A) polymerase gamma isoform X2 [K14376; EC 2.7.7.19]
- 112656860: polyadenylate-binding protein 2 [K14396]
- 112675663: polyadenylate-binding protein 2 [K14396]
- 112658302: cleavage and polyadenylation specificity factor subunit 5 [K14397]
- NUDT21 (112660151): cleavage and polyadenylation specificity factor subunit 5 [K14397]
- CPSF7 (112659543): cleavage and polyadenylation specificity factor subunit 6/7 [K14398]
- CPSF6 (112677874): cleavage and polyadenylation specificity factor subunit 6/7 [K14398]
- CLP1 (112663381): polyribonucleotide 5'-hydroxyl-kinase Clp1 [K14399; EC 2.7.1.78]
- PCF11 (112642096): pre-mRNA cleavage complex 2 protein Pcf11 isoform X1 [K14400]
- CPSF1 (112662149): cleavage and polyadenylation specificity factor subunit 1 isoform X1 [K14401]
- CPSF2 (112672696): cleavage and polyadenylation specificity factor subunit 2 [K14402]
- CPSF3 (112664857): cleavage and polyadenylation specificity factor subunit 3 isoform X1 [K14403; EC 3.1.27.-]
- CPSF4 (112646283): cleavage and polyadenylation specificity factor subunit 4 isoform X1 [K14404]
- CPSF4L (112673010): LOW QUALITY PROTEIN: putative cleavage and polyadenylation specificity factor subunit 4-like protein [K14404]
- FIP1L1 (112652236): pre-mRNA 3'-end-processing factor FIP1 [K14405]
- CSTF1 (112674149): cleavage stimulation factor subunit 1 [K14406]
- CSTF2 (112649427): cleavage stimulation factor subunit 2 [K14407]
- CSTF2T (112656200): cleavage stimulation factor subunit 2 [K14407]
- CSTF3 (112663435): cleavage stimulation factor subunit 3 [K14408]
- SMG7 (112648480): protein SMG7 [K14409]
- MSI2 (112655009): RNA-binding protein Musashi [K14411]
- DAZAP1 (112666187): RNA-binding protein Musashi [K14411]
- MSI1 (112676665): RNA-binding protein Musashi [K14411]
- HBS1L (112644156): elongation factor 1 alpha-like protein [K14416]
- WDR82 (112665879): WD repeat-containing protein 82 [K14962]
- WDR33 (112652405): polyadenylation factor subunit 2 [K15542]
- SSU72 (112646999): RNA polymerase II subunit A C-terminal domain phosphatase SSU72 [K15544; EC 3.1.3.16]
- 112667313: RNA polymerase II subunit A C-terminal domain phosphatase SSU72-like [K15544; EC 3.1.3.16]
- 112673179: RNA polymerase II subunit A C-terminal domain phosphatase SSU72-like [K15544; EC 3.1.3.16]
- DDX19A (112646632): ATP-dependent RNA helicase DDX19A isoform X1 [K18655; EC 5.6.2.7]
- DDX19B (112646634): ATP-dependent RNA helicase DDX19B isoform X1 [K18655; EC 5.6.2.7]
- GLE1 (112677278): nucleoporin GLE1 [K18723]
- TARDBP (112678099): TAR DNA-binding protein 43 [K23600]
